Ether lipid metabolism - Oryza sativa japonica (Japanese rice) (RAPDB)
KEGG pathway dosa00565
Organism: Oryza sativa japonica (Japanese rice) (RAPDB) (Eukaryotes > Plants > Monocots > Grass family)
Derived from the reference map by orthology, which does not show that the pathway is active here.
Class: Metabolism > Lipid metabolism

Reactions
O-1-Alk-1-enyl-2-acyl-sn-glycero-3-phosphoethanolamine => 1-(1-Alkenyl)-sn-glycero-3-phosphoethanolamine. O-1-Alk-1-enyl-2-acyl-sn-glycero-3-phosphoethanolamine + H2O <=> 1-(1-Alkenyl)-sn-glycero-3-phosphoethanolamine + Carboxylate (R07379, EC 3.1.1.4). Catalysed by secretory phospholipase A2: Os03g0708000; TAG lipase / steryl ester hydrolase / phospholipase A2 / LPA acyltransferase: Os01g0762000, Os03g0810900.
O-1-Alk-1-enyl-2-acyl-sn-glycero-3-phosphoethanolamine => 1-Alkenyl-2-acylglycerol. O-1-Alk-1-enyl-2-acyl-sn-glycero-3-phosphoethanolamine + H2O <=> 1-Alkenyl-2-acylglycerol + Ethanolamine phosphate (R07381, EC 3.1.4.3). Catalysed by phospholipase C: Os01g0102000.
O-1-Alk-1-enyl-2-acyl-sn-glycero-3-phosphoethanolamine <=> 1-Alkenyl-2-acylglycerol. O-1-Alk-1-enyl-2-acyl-sn-glycero-3-phosphoethanolamine + CMP <=> 1-Alkenyl-2-acylglycerol + CDP-ethanolamine (R07384, EC 2.7.8.1). Catalysed by ethanolaminephosphotransferase: Os02g0119800, Os06g0204400.
1-Radyl-2-acyl-sn-glycero-3-phosphocholine => 1-Organyl-2-lyso-sn-glycero-3-phosphocholine. 1-Radyl-2-acyl-sn-glycero-3-phosphocholine + H2O <=> 1-Organyl-2-lyso-sn-glycero-3-phosphocholine + Carboxylate (R07387, EC 3.1.1.4). Catalysed by secretory phospholipase A2: Os03g0708000; TAG lipase / steryl ester hydrolase / phospholipase A2 / LPA acyltransferase: Os01g0762000, Os03g0810900.
1-Alkyl-2-acylglycerol => 1-Alkyl-2-acylglycerophosphoethanolamine. CDP-ethanolamine + 1-Alkyl-2-acylglycerol <=> CMP + 1-Alkyl-2-acylglycerophosphoethanolamine (R06364, EC 2.7.8.1). Catalysed by ethanolaminephosphotransferase: Os02g0119800, Os06g0204400.

Compounds on the reference map, across all species
sn-Glycero-3-phosphocholine; Plasmenylcholine; sn-Glycero-3-phosphoethanolamine; 2-Acetyl-1-alkyl-sn-glycero-3-phosphate; 1-Alkyl-sn-glycerol; 1-Alkyl-2-acylglycerol; Acylglycerone phosphate; 1-Alkenyl-2-acylglycerol; O-Alkylglycerone phosphate; 1-Alkyl-2-acetyl-sn-glycerol; 1-Alkyl-sn-glycero-3-phosphate; 1-Organyl-2-lyso-sn-glycero-3-phosphocholine; 1-O-Alkyl-2-acetyl-3-acyl-sn-glycerol; 1-Alkyl-2-acylglycerophosphoethanolamine; 1-(1-Alkenyl)-sn-glycero-3-phosphocholine; 2-Acetyl-1-alkyl-sn-glycero-3-phosphocholine; 1-(1-Alkenyl)-sn-glycero-3-phosphoethanolamine; O-1-Alk-1-enyl-2-acyl-sn-glycero-3-phosphoethanolamine; 1-Radyl-2-acyl-sn-glycero-3-phosphocholine; 2-Acyl-1-alkyl-sn-glycero-3-phosphate; 1-(1-Alkenyl)-sn-glycerol; 1-(1-Alkenyl)-sn-glycero-3-phosphate; 2-Acyl-1-(1-alkenyl)-sn-glycero-3-phosphate; Seminolipid; Galactosyl-1-alkyl-2-acylglycerol

Related pathways
Glycerophospholipid metabolism

References
Nagan N and Zoeller RA. Plasmalogens: biosynthesis and functions. Prog Lipid Res 40:199-229 (2001) doi:10.1016/S0163-7827(01)00003-0
Montrucchio G et al. Role of platelet-activating factor in cardiovascular pathophysiology. Physiol Rev 80:1669-99 (2000) doi:10.1152/physrev.2000.80.4.1669
Sakagami H et al. Biochemical and molecular characterization of a novel choline-specific glycerophosphodiester phosphodiesterase belonging to the nucleotide pyrophosphatase/phosphodiesterase family. J Biol Chem 280:23084-93 (2005) doi:10.1074/jbc.M413438200
